One subsystem of SRR9220546.asm1 (Gibbons-Lab/2021_microbiome_course_data), a genome-scale metabolic model of an organism or community that the file does not name: 3 reactions and 2 genes.
The model file names no subsystems; reactions are grouped by the subsystem or pathway that their identifiers have in BiGG, VMH, KEGG or MetaCyc, so a group may be only a fragment of its pathway.

reaction | equation | compartment | EC | gene rule | PMID
Geranylgeranyltranstransferase | Geranylgeranyl diphosphate + Isopentenyl diphosphate -> All trans Pentaprenyl diphosphate + Diphosphate | cytosol | 2.5.1.81 | k141_145_36 or k141_92_17 | -
Trans pentaprenyltranstransferase | Isopentenyl diphosphate + All trans Pentaprenyl diphosphate -> All trans Hexaprenyl diphosphate + Diphosphate | cytosol | 2.5.1.- | k141_92_17 | -
MECDPDH4E | 2-C-methyl-D-erythritol 2,4-cyclodiphosphate + Reduced ferredoxin + H+ <-> Oxidized ferredoxin + 1-hydroxy-2-methyl-2-(E)-butenyl 4-diphosphate + H2O | cytosol | - | - | -

Subsystem: Terpenoid backbone biosynthesis